Glutamate metabolism in an organism or community that the file does not name
Subsystem of SRR9206142.asm1 (Gibbons-Lab/2021_microbiome_course_data), a genome-scale metabolic model of an organism or community that the file does not name. It holds 8 reactions and 16 genes.
The model file names no subsystems; reactions are grouped by the subsystem or pathway that their identifiers have in BiGG, VMH, KEGG or MetaCyc, so a group may be only a fragment of its pathway.

1. Glutaminase (GLUNpp), EC 1.4.1.13, 1.4.7.1, 3.5.1.2, 3.5.1.38, 4.3.3.6, 6.3.4.2, 6.3.5.2, 6.3.5.4, 6.3.5.5
   L-Glutamine + H2O → L-Glutamate + Ammonium  (periplasm)
   Genes: k141_2040_89 or k141_2284_41

2. Glutamine synthetase (GLNS), EC 6.3.1.2
   ATP + L-Glutamate + Ammonium → ADP + L-Glutamine + H+ + Phosphate  (cytosol)
   Genes: k141_1014_109

3. Glutaminase (GLUN), EC 1.4.1.13, 1.4.7.1, 3.5.1.2, 3.5.1.38, 4.3.3.6, 6.3.4.2, 6.3.5.2, 6.3.5.4, 6.3.5.5
   L-Glutamine + H2O → L-Glutamate + Ammonium  (cytosol)
   Genes: k141_1014_125 or k141_2040_89 or k141_2284_34 or k141_2284_7 or k141_2284_8 or k141_2407_48 or k141_2962_24 or k141_2962_35

4. Glutamate Decarboxylase (GLUDC), EC 4.1.1.15
   L-Glutamate + H+ → 4-Aminobutanoate + CO2  (cytosol)
   Genes: k141_2407_47 or k141_939_40

5. Glutamate dehydrogenase  NAD (GLUDxi), EC 1.4.1.2, 1.4.1.3, 1.4.1.4
   L-Glutamate + H2O + NAD+ ⇌ 2-Oxoglutarate + H+ + NADH + Ammonium  (cytosol)
   Genes: k141_1964_94

6. Glutamate dehydrogenase (NADP) (GLUDy), EC 1.4.1.13, 1.4.1.3, 1.4.1.4
   L-Glutamate + H2O + NADP+ ⇌ 2-Oxoglutarate + H+ + NADPH + Ammonium  (cytosol)
   Genes: k141_1964_94 or (k141_2284_11 and k141_2962_35)

7. Glutamate synthase  NADH2 (GLUSx), EC 1.4.1.14
   2-Oxoglutarate + L-Glutamine + H+ + NADH → 2 L-Glutamate + NAD+  (cytosol)
   Genes: k141_109_7 or k141_2284_11 or k141_2962_35 or (k141_2284_11 and k141_2284_12)

8. Glutamate synthase (NADPH) (GLUSy), EC 1.4.1.13
   2-Oxoglutarate + L-Glutamine + H+ + NADPH → 2 L-Glutamate + NADP+  (cytosol)
   Genes: k141_109_7 or k141_2284_11 or k141_2962_35 or (k141_2284_11 and k141_2284_12) or (k141_2284_11 and k141_2962_35)

Genes: k141_1014_109, k141_2407_47, k141_939_40, k141_1964_94, k141_2284_11, k141_2962_35, k141_1014_125, k141_2040_89, k141_2284_34, k141_2284_7, k141_2284_8, k141_2407_48, k141_2962_24, k141_2284_41, k141_109_7, k141_2284_12